Homo sapiens (SystemsBioinformatics/ecmtool): Pentose Phosphate Pathway
Organism: Homo sapiens
10 reactions and 10 genes.

1. Glucose 6-phosphate dehydrogenase (G6PDH2r), EC 1.1.1.363, 1.1.1.49
   D-Glucose 6-phosphate + NADP+ <-> 6-phospho-D-glucono-1,5-lactone + H+ + NADPH  (cytosol)
   Genes: G6PD

2. 6-phosphogluconolactonase (PGL), EC 3.1.1.31
   6-phospho-D-glucono-1,5-lactone + H2O -> 6-Phospho-D-gluconate + H+  (cytosol)
   Genes: PGLS

3. Phosphogluconate dehydrogenase (GND), EC 1.1.1.351, 1.1.1.44
   6-Phospho-D-gluconate + NADP+ -> CO2 + NADPH + D-Ribulose 5-phosphate  (cytosol)
   Genes: PGD

4. Ribulose 5-phosphate 3-epimerase (RPE), EC 5.1.3.1
   D-Ribulose 5-phosphate <-> D-Xylulose 5-phosphate  (cytosol)
   Genes: RPE or RPE

5. Transketolase (TKT1), EC 2.2.1.1
   Alpha-D-Ribose 5-phosphate + D-Xylulose 5-phosphate <-> Glyceraldehyde 3-phosphate + Sedoheptulose 7-phosphate  (cytosol)
   Genes: TKT

6. Transaldolase (TALA), EC 2.2.1.2
   Glyceraldehyde 3-phosphate + Sedoheptulose 7-phosphate <-> D-Erythrose 4-phosphate + D-Fructose 6-phosphate  (cytosol)
   Genes: TALDO1

7. Transketolase (TKT2), EC 2.2.1.1
   D-Erythrose 4-phosphate + D-Xylulose 5-phosphate <-> D-Fructose 6-phosphate + Glyceraldehyde 3-phosphate  (cytosol)
   Genes: TKT

8. Ribose-5-phosphate isomerase (RPI), EC 5.3.1.6
   Alpha-D-Ribose 5-phosphate <-> D-Ribulose 5-phosphate  (cytosol)
   Genes: RPIA

9. Phosphopentomutase (PPM), EC 5.4.2.-, 5.4.2.2, 5.4.2.7
   Alpha-D-Ribose 1-phosphate <-> Alpha-D-Ribose 5-phosphate  (cytosol)
   Genes: PGM1

10. Phosphoribosylpyrophosphate synthetase (PRPPS), EC 2.7.6.1
   ATP C10H12N5O13P3 + Alpha-D-Ribose 5-phosphate <-> AMP C10H12N5O7P + H+ + 5-Phospho-alpha-D-ribose 1-diphosphate  (cytosol)
   Genes: PRPS1L1 or PRPS1L1 or PRPS1